Alanine, aspartate and glutamate metabolism - Arthrobacter sp. PAMC25284
KEGG pathway artc00250
Organism: Arthrobacter sp. PAMC25284 (Prokaryotes > Bacteria > Actinomycetota > Arthrobacter)
The steps and any description are KEGG's general ones. This genome's genes are matched to them by orthology.
Only part of this genome's gene assignments is listed here.
Class: Metabolism > Amino acid metabolism

## Reactions
* 4-Aminobutanoate <=> Succinate semialdehyde. 4-Aminobutanoate + 2-Oxoglutarate <=> Succinate semialdehyde + L-Glutamate (R01648, EC 2.6.1.19). Catalysed by 4-aminobutyrate aminotransferase / (S)-3-amino-2-methylpropionate transaminase / 5-aminovalerate transaminase: gabT (KY499_15075).
* L-Glutamate <=> Ammonia + 2-Oxoglutarate. L-Glutamate + NADP+ + H2O <=> 2-Oxoglutarate + Ammonia + NADPH + H+ (R00248, EC 1.4.1.13, 1.4.1.4). Catalysed by glutamate dehydrogenase (NADP+): gdhA (KY499_12985); glutamate synthase (NADPH) large chain: gltB (KY499_04225); glutamate synthase (NADPH) small chain: KY499_04220.
* L-Glutamine + 2-Oxoglutarate => L-Glutamate. 2 L-Glutamate + NADP+ <=> L-Glutamine + 2-Oxoglutarate + NADPH + H+ (R00114, EC 1.4.1.13). Catalysed by glutamate synthase (NADPH) large chain: gltB; glutamate synthase (NADPH) small chain: KY499_04220.
* L-Glutamate => L-Glutamine. ATP + L-Glutamate + Ammonia <=> ADP + Orthophosphate + L-Glutamine (R00253, EC 6.3.1.2). Catalysed by glutamine synthetase: glnA (KY499_04775), glnA (KY499_04845).
* L-Glutamine => Ammonia + L-Glutamate. L-Glutamine + H2O <=> L-Glutamate + Ammonia (R00256, EC 3.5.1.2, 6.3.5.5). Catalysed by glutaminase: glsA (KY499_12580); carbamoyl-phosphate synthase large subunit: carB (KY499_01770); carbamoyl-phosphate synthase small subunit: carA (KY499_01765); phosphoribosylformylglycinamidine synthase subunit PurQ / glutaminase: purQ (KY499_10145).
* L-Glutamine => Carbamoyl phosphate. 2 ATP + L-Glutamine + HCO3- + H2O <=> 2 ADP + Orthophosphate + L-Glutamate + Carbamoyl phosphate (R00575, EC 6.3.5.5). Catalysed by carbamoyl-phosphate synthase large subunit: carB; carbamoyl-phosphate synthase small subunit: carA.
* L-Glutamine => D-Glucosamine 6-phosphate. L-Glutamine + D-Fructose 6-phosphate <=> L-Glutamate + D-Glucosamine 6-phosphate (R00768, EC 2.6.1.16). Catalysed by glutamine---fructose-6-phosphate transaminase (isomerizing): glmS (KY499_15770).
* L-Glutamine => 5-Phosphoribosylamine. 5-Phosphoribosylamine + Diphosphate + L-Glutamate <=> L-Glutamine + 5-Phospho-alpha-D-ribose 1-diphosphate + H2O (R01072, EC 2.4.2.14). Catalysed by amidophosphoribosyltransferase: purF (KY499_13245).
* Pyruvate => L-Alanine. L-Alanine + NAD+ + H2O <=> Pyruvate + Ammonia + NADH + H+ (R00396, EC 1.4.1.1). Catalysed by alanine dehydrogenase: ald (KY499_12325).
* L-Aspartate => Oxaloacetate. L-Aspartate + H2O + Oxygen <=> Oxaloacetate + Ammonia + Hydrogen peroxide (R00357, EC 1.4.3.16). Catalysed by L-aspartate oxidase: nadB (KY499_17795).
* N6-(1,2-Dicarboxyethyl)-AMP => Fumarate. N6-(1,2-Dicarboxyethyl)-AMP <=> Fumarate + AMP (R01083, EC 4.3.2.2). Catalysed by adenylosuccinate lyase: purB (KY499_12245).
* N-(L-Arginino)succinate => Fumarate. N-(L-Arginino)succinate <=> Fumarate + L-Arginine (R01086, EC 4.3.2.1). Catalysed by argininosuccinate lyase: argH (KY499_05385).
